# Glycolysis / Gluconeogenesis - Escherichia coli O83:H1 NRG 857C (AIEC)
KEGG pathway eln00010
Organism: Escherichia coli O83:H1 NRG 857C (AIEC) (Prokaryotes > Bacteria > Enterobacteria > Escherichia)
The steps and any description are KEGG's general ones. This genome's genes are matched to them by orthology.
Class: Metabolism > Carbohydrate metabolism

Glycolysis (Embden-Meyerhof pathway), glucose => pyruvate (module M00001, complete in this genome)
Step 1: alpha-D-Glucose => alpha-D-Glucose 6-phosphate. ATP + alpha-D-Glucose <=> ADP + alpha-D-Glucose 6-phosphate (R01786, EC 2.7.1.2). Catalysed by glucokinase: glk (NRG857_12000).
Step 2: alpha-D-Glucose 6-phosphate <=> D-Fructose 6-phosphate (R13199, EC 5.3.1.9). Catalysed by glucose-6-phosphate isomerase: pgi (NRG857_20110).
Step 3: D-Fructose 6-phosphate => D-Fructose 1,6-bisphosphate. ATP + D-Fructose 6-phosphate <=> ADP + D-Fructose 1,6-bisphosphate (R00756, EC 2.7.1.11). Catalysed by 6-phosphofructokinase 1: NRG857_19550; 6-phosphofructokinase 2: NRG857_08635.
Step 4: D-Fructose 1,6-bisphosphate <=> Glycerone phosphate + D-Glyceraldehyde 3-phosphate (R01068, EC 4.1.2.13). Catalysed by fructose-bisphosphate aldolase, class II: NRG857_14340, NRG857_18185, NRG857_18190; fructose-bisphosphate aldolase, class I: NRG857_10645.
Step 5: Glycerone phosphate <=> D-Glyceraldehyde 3-phosphate. D-Glyceraldehyde 3-phosphate <=> Glycerone phosphate (R01015, EC 5.3.1.1). Catalysed by triosephosphate isomerase (TIM): tpiA (NRG857_19565).
Step 6: D-Glyceraldehyde 3-phosphate <=> 3-Phospho-D-glyceroyl phosphate. D-Glyceraldehyde 3-phosphate + Orthophosphate + NAD+ <=> 3-Phospho-D-glyceroyl phosphate + NADH + H+ (R01061, EC 1.2.1.12). Catalysed by glyceraldehyde 3-phosphate dehydrogenase (phosphorylating): NRG857_07010, NRG857_08910.
Step 7: 3-Phospho-D-glyceroyl phosphate <=> 3-Phospho-D-glycerate. ATP + 3-Phospho-D-glycerate <=> ADP + 3-Phospho-D-glyceroyl phosphate (R01512, EC 2.7.2.3). Catalysed by phosphoglycerate kinase: pgk (NRG857_14345).
Step 8: 3-Phospho-D-glycerate <=> 2-Phospho-D-glycerate. 2-Phospho-D-glycerate <=> 3-Phospho-D-glycerate (R01518, EC 5.4.2.11, 5.4.2.12). Catalysed by 2,3-bisphosphoglycerate-dependent phosphoglycerate mutase: gpmA (NRG857_03340); 2,3-bisphosphoglycerate-independent phosphoglycerate mutase: NRG857_17970; 2,3-bisphosphoglycerate-dependent phosphoglycerate mutase: NRG857_22235.
Step 9: 2-Phospho-D-glycerate <=> Phosphoenolpyruvate. 2-Phospho-D-glycerate <=> Phosphoenolpyruvate + H2O (R00658, EC 4.2.1.11). Catalysed by enolase 1/2/3: eno (NRG857_13605).
Step 10: Phosphoenolpyruvate => Pyruvate. ATP + Pyruvate <=> ADP + Phosphoenolpyruvate (R00200, EC 2.7.1.40). Catalysed by pyruvate kinase: NRG857_08395, NRG857_09295.

Gluconeogenesis, oxaloacetate => fructose-6P (module M00003, complete in this genome)
Step 1: Oxaloacetate => Phosphoenolpyruvate. ATP + Oxaloacetate <=> ADP + Phosphoenolpyruvate + CO2 (R00341, EC 4.1.1.49). Catalysed by phosphoenolpyruvate carboxykinase (ATP): NRG857_16845.
Step 2: Phosphoenolpyruvate <=> 2-Phospho-D-glycerate. Reaction R00658 (eno), as in step 9 of module M00001.
Step 3: 2-Phospho-D-glycerate <=> 3-Phospho-D-glycerate. Reaction R01518 (gpmA, NRG857_17970, NRG857_22235), as in step 8 of module M00001.
Step 4: 3-Phospho-D-glycerate <=> 3-Phospho-D-glyceroyl phosphate. Reaction R01512 (pgk), as in step 7 of module M00001.
Step 5: 3-Phospho-D-glyceroyl phosphate <=> D-Glyceraldehyde 3-phosphate. Reaction R01061 (NRG857_07010, NRG857_08910), as in step 6 of module M00001.
Step 6: D-Glyceraldehyde 3-phosphate <=> Glycerone phosphate. Reaction R01015 (tpiA), as in step 5 of module M00001.
Step 7: Glycerone phosphate + D-Glyceraldehyde 3-phosphate <=> D-Fructose 1,6-bisphosphate. Reaction R01068 (NRG857_14340, NRG857_18185, NRG857_18190, NRG857_10645), as in step 4 of module M00001.
Step 8: D-Fructose 1,6-bisphosphate => D-Fructose 6-phosphate. D-Fructose 1,6-bisphosphate + H2O <=> D-Fructose 6-phosphate + Orthophosphate (R00762, EC 3.1.3.11). Catalysed by fructose-1,6-bisphosphatase II: glpX (NRG857_19595); fructose-1,6-bisphosphatase I: NRG857_21525.

Pyruvate oxidation, pyruvate => acetyl-CoA (module M00307, complete in this genome)
Step 1: Pyruvate + Thiamin diphosphate => 2-(alpha-Hydroxyethyl)thiamine diphosphate. Pyruvate + Thiamin diphosphate <=> 2-(alpha-Hydroxyethyl)thiamine diphosphate + CO2 (R00014, EC 1.2.4.1). Catalysed by pyruvate dehydrogenase E1 component: aceE (NRG857_00595).
Step 2: 2-(alpha-Hydroxyethyl)thiamine diphosphate + Enzyme N6-(lipoyl)lysine <=> [Dihydrolipoyllysine-residue acetyltransferase] S-acetyldihydrolipoyllysine + Thiamin diphosphate (R03270, EC 1.2.4.1). Catalysed by pyruvate dehydrogenase E1 component: aceE.
Step 3: [Dihydrolipoyllysine-residue acetyltransferase] S-acetyldihydrolipoyllysine <=> Acetyl-CoA + Enzyme N6-(dihydrolipoyl)lysine. Acetyl-CoA + Enzyme N6-(dihydrolipoyl)lysine <=> CoA + [Dihydrolipoyllysine-residue acetyltransferase] S-acetyldihydrolipoyllysine (R02569, EC 2.3.1.12). Catalysed by pyruvate dehydrogenase E2 component (dihydrolipoyllysine-residue acetyltransferase): aceF (NRG857_00600).
  Alternative to steps 1-3: Pyruvate => Acetyl-CoA. Pyruvate + CoA + NAD+ <=> Acetyl-CoA + CO2 + NADH + H+ (R00209, EC 1.2.1.104). Catalysed by pyruvate dehydrogenase E1 component: aceE; dihydrolipoyl dehydrogenase: NRG857_00605, NRG857_20265; pyruvate dehydrogenase E2 component (dihydrolipoyllysine-residue acetyltransferase): aceF. Alternatively: 2 Reduced ferredoxin + Acetyl-CoA + CO2 + 2 H+ <=> 2 Oxidized ferredoxin + Pyruvate + CoA (R01196, EC 1.2.7.1). Catalysed by pyruvate-ferredoxin/flavodoxin oxidoreductase: NRG857_06920. Alternatively: Pyruvate + CoA + Oxidized flavodoxin <=> Acetyl-CoA + CO2 + Reduced flavodoxin (R10866, EC 1.2.8.1). Catalysed by pyruvate-ferredoxin/flavodoxin oxidoreductase: NRG857_06920.
Step 4: Enzyme N6-(dihydrolipoyl)lysine <=> Enzyme N6-(lipoyl)lysine. Enzyme N6-(dihydrolipoyl)lysine + NAD+ <=> Enzyme N6-(lipoyl)lysine + NADH + H+ (R07618, EC 1.8.1.4). Catalysed by dihydrolipoyl dehydrogenase: NRG857_00605, NRG857_20265.

Further reactions
  alpha-D-Glucose <=> beta-D-Glucose (R01602, EC 5.1.3.3). Catalysed by aldose 1-epimerase: galM (NRG857_03345), NRG857_19375.
  beta-D-Glucose => beta-D-Glucose 6-phosphate. ATP + beta-D-Glucose <=> ADP + beta-D-Glucose 6-phosphate (R01600, EC 2.7.1.2). Catalysed by glucokinase: glk.
  alpha-D-Glucose 6-phosphate <=> beta-D-Glucose 6-phosphate (R02739, EC 5.1.3.15, 5.3.1.9). Catalysed by glucose-6-phosphate 1-epimerase: NRG857_08915; glucose-6-phosphate isomerase: pgi.
  alpha-D-Glucose 6-phosphate <=> beta-D-Fructose 6-phosphate (R02740, EC 5.3.1.9). Catalysed by glucose-6-phosphate isomerase: pgi.
  Pyruvate <=> Phosphoenolpyruvate. ATP + Pyruvate + H2O <=> AMP + Phosphoenolpyruvate + Orthophosphate (R00199, EC 2.7.9.2). Catalysed by pyruvate, water dikinase: NRG857_08530.
  Acetate => Acetyl-CoA. ATP + Acetate + CoA <=> AMP + Diphosphate + Acetyl-CoA (R00235, EC 6.2.1.1). Catalysed by acetyl-CoA synthetase: NRG857_20380.
  Acetaldehyde <=> Acetate. Acetaldehyde + NADP+ + H2O <=> Acetate + NADPH + H+ (R00711, EC 1.2.1.-). Catalysed by aldehyde dehydrogenase: NRG857_17850.
  (S)-Lactate <=> Pyruvate. (S)-Lactate + NAD+ <=> Pyruvate + NADH + H+ (R00703, EC 1.1.1.27). Catalysed by L-lactate dehydrogenase: NRG857_20285.
  Ethanol <=> Acetaldehyde. Ethanol + NADP+ <=> Acetaldehyde + NADPH + H+ (R00746, EC 1.1.1.2). Catalysed by alcohol/geraniol dehydrogenase (NADP+): NRG857_21710; alcohol dehydrogenase (NADP+): NRG857_01595.
  Ethanol <=> Acetaldehyde. Ethanol + NAD+ <=> Acetaldehyde + NADH + H+ (R00754, EC 1.1.1.1). Catalysed by S-(hydroxymethyl)glutathione dehydrogenase / alcohol dehydrogenase: NRG857_01685; alcohol dehydrogenase: NRG857_12240; acetaldehyde dehydrogenase / alcohol dehydrogenase: NRG857_06370; alcohol dehydrogenase, propanol-preferring: NRG857_07330; alcohol dehydrogenase: NRG857_17860.
  D-Glucose 1-phosphate => alpha-D-Glucose. D-Glucose 1-phosphate + H2O <=> alpha-D-Glucose + Orthophosphate (R00947, EC 3.1.3.10). Catalysed by glucose-1-phosphatase: NRG857_04860; glucose-1-phosphatase: NRG857_19380.
  D-Glucose 1-phosphate <=> alpha-D-Glucose 6-phosphate (R00959, EC 5.4.2.2). Catalysed by phosphoglucomutase: NRG857_03110.
  D-Glucose => alpha-D-Glucose 6-phosphate. Protein N(pi)-phospho-L-histidine + D-Glucose <=> Protein histidine + alpha-D-Glucose 6-phosphate (R02738, EC 2.7.1.199). Catalysed by sugar PTS system EIIA component: NRG857_12120; glucose PTS system EIICB or EIICBA component: NRG857_05310; maltose/glucose PTS system EIICB component: NRG857_08120, NRG857_13905; glucose PTS system EIICBA or EIICB component: NRG857_19040.
  Salicin => Salicin 6-phosphate. Protein N(pi)-phospho-L-histidine + Salicin <=> Protein histidine + Salicin 6-phosphate (R04394, EC 2.7.1.-). Catalysed by beta-glucoside (arbutin/salicin/cellobiose) PTS system EIICB component: NRG857_13285; sugar PTS system EIIA component: NRG857_12120.
  Salicin 6-phosphate => beta-D-Glucose 6-phosphate. Salicin 6-phosphate + H2O <=> Salicyl alcohol + beta-D-Glucose 6-phosphate (R05134, EC 3.2.1.86). Catalysed by 6-phospho-beta-glucosidase: NRG857_08685; 6-phospho-beta-glucosidase: celA (NRG857_07565), NRG857_13290, NRG857_14245, NRG857_18530.
  Arbutin => Arbutin 6-phosphate. Protein N(pi)-phospho-L-histidine + Arbutin <=> Protein histidine + Arbutin 6-phosphate (R05132, EC 2.7.1.-). Catalysed by beta-glucoside (arbutin/salicin/cellobiose) PTS system EIICB component: NRG857_13285; sugar PTS system EIIA component: NRG857_12120.
  Arbutin 6-phosphate => beta-D-Glucose 6-phosphate. Arbutin 6-phosphate + H2O <=> Hydroquinone + beta-D-Glucose 6-phosphate (R05133, EC 3.2.1.86). Catalysed by 6-phospho-beta-glucosidase: NRG857_08685; 6-phospho-beta-glucosidase: celA, NRG857_13290, NRG857_14245, NRG857_18530.

Modules complete in this genome
  Glycolysis, core module involving three-carbon compounds (M00002)
  Gluconeogenesis, oxaloacetate => fructose-6P (M00003)
  Glycolysis (Embden-Meyerhof pathway), glucose => pyruvate (M00001)
  Pyruvate oxidation, pyruvate => acetyl-CoA (M00307)
